Benzoate degradation in Bacteroides faecis (metagenomic species pangenome msp_0019)
Subsystem of Gut microbiome atlas model msp_0019, a genome-scale metabolic model of Bacteroides faecis (metagenomic species pangenome msp_0019). It holds 5 reactions.
The model file names no subsystems; reactions are grouped by the subsystem or pathway that their identifiers have in BiGG, VMH, KEGG or MetaCyc, so a group may be only a fragment of its pathway.

1. 4-Carboxymuconolactone carboxy-lyase, EC 4.1.1.44
   H+ + 4-Carboxymuconolactone <-> CO2 + 3-oxoadipate-enol-lactone  (cytosol)

2. 4-Carboxymethylbut-3-en-4-olide enol-lactonohydrolase, EC 3.1.1.24
   H2O + 3-oxoadipate-enol-lactone -> H+ + 3-Oxoadipate  (cytosol)

3. 2-Hydroxy-2-hydropyrone-4,6-dicarboxylate:NAD+ 6-oxidoreductase, EC 1.2.1.45
   NAD + 2-Hydroxy-2-hydropyrone-4,6-dicarboxylate -> NADH + H+ + 2-Pyrone-4,6-dicarboxylate  (cytosol)

4. 2-Hydroxy-2-hydropyrone-4,6-dicarboxylate:NADP+ 6-oxidoreductase, EC 1.2.1.45
   NADP + 2-Hydroxy-2-hydropyrone-4,6-dicarboxylate <-> NADPH + H+ + 2-Pyrone-4,6-dicarboxylate  (cytosol)

5. rxn03864, EC 1.1.1.-
   NADH + H+ + 2-Oxocyclohexane-1-carbonyl-CoA -> NAD + 2-Hydroxycyclohexane-1-carboxyl-CoA  (cytosol)